ecModel (SysBioChalmers/EnzymeConstrained_humanModels): Glycosphingolipid biosynthesis-lacto and neolacto series
Organism: Homo sapiens
38 reactions and 16 genes.

reaction | equation | compartment | EC | gene rule | PMID
(No1) | LacCer pool [cytosol] + UDP-N-acetylglucosamine [cytosol] + 0.00029869 prot_Q9BYG0 [extracellular] -> H+ [cytosol] + lc3Cer [cytosol] + UDP [cytosol] | several | - | B3GNT5 | -
(No1) | lc3Cer [cytosol] + UDP-galactose [cytosol] + 5.4616e-08 prot_Q9Y2C3 [extracellular] -> H+ [cytosol] + lc4Cer [cytosol] + UDP [cytosol] | several | - | B3GALT5 | -
(No1) | lc4Cer [cytosol] + UDP-galactose [cytosol] + 5.4616e-08 prot_Q8N5D6 [extracellular] -> G00038 [cytosol] + UDP [cytosol] | several | - | GBGT1 | -
(arm) | lc3Cer + UDP-galactose -> pmet_HMR_0875 | cytosol | - | B4GALT1 or B4GALT2 or B4GALT4 or B4GALT3 | -
(No1) | 5.4616e-08 prot_P15291 [extracellular] + pmet_HMR_0875 [cytosol] -> H+ [cytosol] + paragloboside [cytosol] + UDP [cytosol] | several | - | B4GALT1 | -
(No1) | CMP-N-acetylneuraminate [cytosol] + paragloboside [cytosol] + 0.00047081 prot_Q9Y274 [extracellular] -> CMP [cytosol] + H+ [cytosol] + sialyl-3-paragloboside [cytosol] | several | - | ST3GAL6 | -
(No1) | CMP-N-acetylneuraminate [cytosol] + sialyl-3-paragloboside [cytosol] + 0.016033 prot_Q92185 [extracellular] -> 3,8-LD1 [cytosol] + CMP [cytosol] + H+ [cytosol] | several | - | ST8SIA1 | -
(No1) | GDP-L-fucose [cytosol] + sialyl-3-paragloboside [cytosol] + 0.039683 prot_P22083 [extracellular] -> GDP [cytosol] + H+ [cytosol] + IV3NeuAc,III3Fuc-nLc4Cer [cytosol] | several | - | FUT4 | -
(arm) | paragloboside + UDP-N-acetylglucosamine -> pmet_HMR_0889 | cytosol | - | B3GNT2 or B4GAT1 or B3GNT4 or B3GNT3 | -
(No1) | 0.0015694 prot_Q9NY97 [extracellular] + pmet_HMR_0889 [cytosol] -> H+ [cytosol] + nLc5Cer [cytosol] + UDP [cytosol] | several | - | B3GNT2 | -
(arm) | nLc5Cer + UDP-galactose -> pmet_HMR_0890 | cytosol | - | B4GALT1 or B4GALT2 or B4GALT4 or B4GALT3 | -
(No1) | 5.4616e-08 prot_P15291 [extracellular] + pmet_HMR_0890 [cytosol] -> H+ [cytosol] + nLc6Cer [cytosol] + UDP [cytosol] | several | - | B4GALT1 | -
(arm) | nLc6Cer + UDP-N-acetylglucosamine -> pmet_HMR_0891 | cytosol | - | B3GNT2 or B4GAT1 or B3GNT4 or B3GNT3 | -
(No1) | 0.0015694 prot_Q9NY97 [extracellular] + pmet_HMR_0891 [cytosol] -> H+ [cytosol] + nLc7Cer [cytosol] + UDP [cytosol] | several | - | B3GNT2 | -
(No1) | nLc7Cer [cytosol] + UDP-galactose [cytosol] + 0.0015694 prot_Q9Y2A9 [extracellular] -> H+ [cytosol] + nLc8Cer [cytosol] + UDP [cytosol] | several | - | B3GNT3 | -
(No1) | GDP-L-fucose [cytosol] + nLc8Cer [cytosol] + 0.039683 prot_P22083 [extracellular] -> G00084 [cytosol] + GDP [cytosol] | several | - | FUT4 | -
(No1) | G00084 [cytosol] + GDP-L-fucose [cytosol] + 0.039683 prot_P22083 [extracellular] -> G00085 [cytosol] + GDP [cytosol] | several | - | FUT4 | -
(No1) | G00085 [cytosol] + GDP-L-fucose [cytosol] + 0.039683 prot_P22083 [extracellular] -> G00086 [cytosol] + GDP [cytosol] | several | - | FUT4 | -
(No2) | 0.00029869 prot_O43505 [extracellular] + pmet_HMR_0891 [cytosol] -> H+ [cytosol] + nLc7Cer [cytosol] + UDP [cytosol] | several | - | B4GAT1 | -
(No3) | 0.0015694 prot_Q9C0J1 [extracellular] + pmet_HMR_0891 [cytosol] -> H+ [cytosol] + nLc7Cer [cytosol] + UDP [cytosol] | several | - | B3GNT4 | -
(No4) | 0.0015694 prot_Q9Y2A9 [extracellular] + pmet_HMR_0891 [cytosol] -> H+ [cytosol] + nLc7Cer [cytosol] + UDP [cytosol] | several | - | B3GNT3 | -
(No1) | GDP-L-fucose [cytosol] + nLc6Cer [cytosol] + 0.039683 prot_Q10981 [extracellular] -> GDP [cytosol] + H+ [cytosol] + VI2Fuc-nLc6 [cytosol] | several | - | FUT2 | -
(No1) | GDP-L-fucose [cytosol] + VI2Fuc-nLc6 [cytosol] + 0.039683 prot_P22083 [extracellular] -> G00081 [cytosol] + GDP [cytosol] | several | - | FUT4 | -
(No1) | G00081 [cytosol] + GDP-L-fucose [cytosol] + 0.039683 prot_P22083 [extracellular] -> G00082 [cytosol] + GDP [cytosol] | several | - | FUT4 | -
(No1) | nLc6Cer [cytosol] + UDP-N-acetylglucosamine [cytosol] + 0.003781 prot_Q8N0V5 [extracellular] -> G00077 [cytosol] + H+ [cytosol] + UDP [cytosol] | several | - | GCNT2 | -
(No1) | CMP-N-acetylneuraminate [cytosol] + nLc6Cer [cytosol] + 0.00047081 prot_Q9Y274 [extracellular] -> CMP [cytosol] + H+ [cytosol] + VI3NeuAc-nLc6Cer [cytosol] | several | - | ST3GAL6 | -
(No1) | GDP-L-fucose [cytosol] + nLc6Cer [cytosol] + 0.039683 prot_P22083 [extracellular] -> GDP [cytosol] + H+ [cytosol] + III3Fuc-nLc6Cer [cytosol] | several | - | FUT4 | -
(No2) | 5.4616e-08 prot_O60909 [extracellular] + pmet_HMR_0890 [cytosol] -> H+ [cytosol] + nLc6Cer [cytosol] + UDP [cytosol] | several | - | B4GALT2 | -
(No3) | 7.716e-05 prot_O60513 [extracellular] + pmet_HMR_0890 [cytosol] -> H+ [cytosol] + nLc6Cer [cytosol] + UDP [cytosol] | several | - | B4GALT4 | -
(No4) | 5.4616e-08 prot_O60512 [extracellular] + pmet_HMR_0890 [cytosol] -> H+ [cytosol] + nLc6Cer [cytosol] + UDP [cytosol] | several | - | B4GALT3 | -
(No2) | pmet_HMR_0889 [cytosol] + 0.00029869 prot_O43505 [extracellular] -> H+ [cytosol] + nLc5Cer [cytosol] + UDP [cytosol] | several | - | B4GAT1 | -
(No3) | 0.0015694 prot_Q9C0J1 [extracellular] + pmet_HMR_0889 [cytosol] -> H+ [cytosol] + nLc5Cer [cytosol] + UDP [cytosol] | several | - | B3GNT4 | -
(No4) | 0.0015694 prot_Q9Y2A9 [extracellular] + pmet_HMR_0889 [cytosol] -> H+ [cytosol] + nLc5Cer [cytosol] + UDP [cytosol] | several | - | B3GNT3 | -
(No2) | 5.4616e-08 prot_O60909 [extracellular] + pmet_HMR_0875 [cytosol] -> H+ [cytosol] + paragloboside [cytosol] + UDP [cytosol] | several | - | B4GALT2 | -
(No3) | 7.716e-05 prot_O60513 [extracellular] + pmet_HMR_0875 [cytosol] -> H+ [cytosol] + paragloboside [cytosol] + UDP [cytosol] | several | - | B4GALT4 | -
(No4) | 5.4616e-08 prot_O60512 [extracellular] + pmet_HMR_0875 [cytosol] -> H+ [cytosol] + paragloboside [cytosol] + UDP [cytosol] | several | - | B4GALT3 | -
UDP-Alpha-D-Galactose:Sphingosine 1-Beta-Galactosyltransferase | sphingosine + UDP-galactose -> H+ + psychosine + UDP | cytosol | 2.4.1.23 | - | -
(reversible) | H+ + psychosine + UDP -> sphingosine + UDP-galactose | cytosol | 2.4.1.23 | - | -